One subsystem of SRR9220717.asm1 (Gibbons-Lab/2021_microbiome_course_data), a genome-scale metabolic model of an organism or community that the file does not name: 63 reactions and 74 genes.
The model file names no subsystems; reactions are grouped by the subsystem or pathway that their identifiers have in BiGG, VMH, KEGG or MetaCyc, so a group may be only a fragment of its pathway.

- 4-Aminobutanoate [extracellular space] + H+ [extracellular space] → 4-Aminobutanoate [cytosol] + H+ [cytosol]. 4 aminobutyrate reversible transport in via proton symport, encoded by k141_141_335. Rhea 28915, 28916; MetaNetX MNXR94994.
- Acetaldehyde [extracellular space] ⇌ Acetaldehyde [cytosol]. Acetaldehyde reversible transport, spontaneous (no gene). MetaNetX MNXR95212.
- N-Acetyl-D-mannosamine [extracellular space] + Phosphoenolpyruvate [cytosol] → N-Acetyl-D-mannosamine 6-phosphate [cytosol] + Pyruvate [cytosol]. N-acetyl-D-mannosamine transport via PTS, encoded by k141_102_83 or k141_96_10. MetaNetX MNXR95275.
- Acetate [extracellular space] → Acetate [cytosol]. Acetate transporter, encoded by k141_193_38. Rhea 27814, 27815; MetaNetX MNXR95431.
- 2-Oxoglutarate [extracellular space] + H+ [extracellular space] → 2-Oxoglutarate [cytosol] + H+ [cytosol]. 2 oxoglutarate reversible transport via symport, encoded by k141_212_121 or k141_24_1 or k141_40_36. Rhea 29011, 29012; MetaNetX MNXR95661.
- L-Alanine [extracellular space] + H+ [extracellular space] → L-Alanine [cytosol] + H+ [cytosol]. L alanine reversible transport via proton symport, encoded by k141_138_89 or k141_193_35 or k141_36_62. Rhea 29443, 29444; MetaNetX MNXR95704.
- L-Alanine [extracellular space] + Sodium [extracellular space] → L-Alanine [cytosol] + Sodium [cytosol]. Alanine-Sodium symporter, encoded by k141_190_9 or k141_193_35 or k141_36_62. Rhea 29283, 29284; MetaNetX MNXR95692.
- L-Arginine [extracellular space] + H+ [extracellular space] → L-Arginine [cytosol] + H+ [cytosol]. L arganine reversible transport via proton symport, encoded by k141_138_89 or k141_16_7 or k141_190_9. MetaNetX MNXR95953.
- L-Arginine [extracellular space] ⇌ L-Arginine [cytosol]. ARGtiDF, encoded by k141_190_9. Rhea 32143, 32144; MetaNetX MNXR95951.
- Benzoate [extracellular space] ⇌ Benzoate [cytosol]. Benzoate transport (diffusion), spontaneous (no gene). Rhea 32811, 32812; MetaNetX MNXR96370.
- Choline [extracellular space] + H+ [extracellular space] → Choline [cytosol] + H+ [cytosol]. Choline transport via proton symport, encoded by k141_190_175 or k141_213_4 or k141_215_189. Rhea 28843, 28844; MetaNetX MNXR96692.
- CO2 [extracellular space] ⇌ CO2 [cytosol]. CO2 transporter via diffusion, encoded by k141_217_80 (can also be spontaneous). MetaNetX MNXR96810.
- L-Cysteine [extracellular space] + H+ [extracellular space] → L-Cysteine [cytosol] + H+ [cytosol]. L cysteine reversible transport via proton symport, encoded by k141_215_118. MetaNetX MNXR97027.
- Cytidine [extracellular space] + Sodium [extracellular space] → Cytidine [cytosol] + Sodium [cytosol]. Cytidine transport in via sodium symport, encoded by k141_136_5 or k141_138_97. MetaNetX MNXR97045.
- Deoxyadenosine [extracellular space] + H+ [extracellular space] → Deoxyadenosine [cytosol] + H+ [cytosol]. Deoxyadenosine transport in via proton symport, encoded by k141_136_5 or k141_138_97. Rhea 29979, 29980; MetaNetX MNXR97080.
- Deoxycytidine [extracellular space] + H+ [extracellular space] → Deoxycytidine [cytosol] + H+ [cytosol]. Deoxycytidine transport in via proton symport, encoded by k141_136_5 or k141_138_94 or k141_138_97. Rhea 29975, 29976; MetaNetX MNXR97209.
- Deoxyguanosine [extracellular space] + H+ [extracellular space] → Deoxyguanosine [cytosol] + H+ [cytosol]. Deoxyguanosine transport in via proton symport, encoded by k141_136_5. MetaNetX MNXR97325.
- Deoxyinosine [extracellular space] + H+ [extracellular space] → Deoxyinosine [cytosol] + H+ [cytosol]. Deoxyinosine transport in via proton symport, encoded by k141_136_5. Rhea 29971, 29972; MetaNetX MNXR97465.
- ATP [cytosol] + Deoxyribose [extracellular space] + H2O [cytosol] → ADP [cytosol] + Deoxyribose [cytosol] + H+ [cytosol] + Phosphate [cytosol]. Deoxyribose transport via ABC system, encoded by k141_112_83 and k141_112_84 and k141_112_85 and k141_112_86. MetaNetX MNXR97782.
- Deoxyuridine [extracellular space] + H+ [extracellular space] → Deoxyuridine [cytosol] + H+ [cytosol]. Deoxyuridine transport in via proton symport, encoded by k141_136_5 or k141_138_97. Rhea 29967, 29968; MetaNetX MNXR97820.
- H+ [extracellular space] + D-Lactate [extracellular space] → H+ [cytosol] + D-Lactate [cytosol]. D lactate transport via proton symport, encoded by k141_127_40. MetaNetX MNXR97838.
- Ethanolamine [extracellular space] ⇌ Ethanolamine [cytosol]. Ethanolamine transport via diffusion  extracellular, encoded by k141_102_57. Rhea 32747, 32748; MetaNetX MNXR97974.
- Fe2+ [extracellular space] → Fe2+ [cytosol]. Iron  II  transport, encoded by k141_172_81 or k141_179_33 or k141_48_12 or k141_48_148. Rhea 28486, 28487; MetaNetX MNXR99505.
- Formate [cytosol] → Formate [extracellular space]. Formate transport via diffusion, encoded by k141_217_106. Rhea 29679, 29680; MetaNetX MNXR99620.
- D-Fructose [extracellular space] + Phosphoenolpyruvate [cytosol] → D-Fructose 6-phosphate [cytosol] + Pyruvate [cytosol]. Fructose transport via PEP:Pyr PTS (f6p generating), encoded by k141_138_100 or (k141_138_100 and k141_195_121) or (k141_172_119 and k141_172_120) or (k141_195_119 and k141_215_208) or (k141_118_14 and k141_195_119 and k141_215_208) or (k141_118_15 and k141_195_118 and k141_215_208) or (k141_118_14 and k141_195_119 and k141_215_206 and k141_215_208). MetaNetX MNXR99662.
- Fumarate [extracellular space] + 2 H+ [extracellular space] → Fumarate [cytosol] + 2 H+ [cytosol]. Fumarate transport via proton symport (2 H), encoded by k141_26_8. Rhea 29331, 29332; MetaNetX MNXR99711.
- D-Glucose [extracellular space] + H+ [extracellular space] → D-Glucose [cytosol] + H+ [cytosol]. D-glucose transport in via proton symport, encoded by k141_112_16 or k141_141_197. MetaNetX MNXR100238.
- L-Glutamine [extracellular space] + H+ [extracellular space] → L-Glutamine [cytosol] + H+ [cytosol]. L glutamine reversible transport via proton symport, encoded by k141_138_89. MetaNetX MNXR100260.
- D-Glyceraldehyde [extracellular space] ⇌ D-Glyceraldehyde [cytosol]. Glyceraldehyde facilitated diffusion, encoded by k141_172_94 or k141_217_80. MetaNetX MNXR100311.
- Glycolate [extracellular space] + H+ [extracellular space] → Glycolate [cytosol] + H+ [cytosol]. Glycolate transport via proton symport, reversible, encoded by k141_127_40 or k141_41_58. Rhea 29411, 29412; MetaNetX MNXR100334.
- Glycerol [cytosol] ⇌ Glycerol [extracellular space]. Glycerol transport via channel, encoded by k141_172_94 or k141_217_80. Rhea 29675, 29676; MetaNetX MNXR100343.
- Glycine [extracellular space] + H+ [extracellular space] → Glycine [cytosol] + H+ [cytosol]. Glycine reversible transport via proton symport, encoded by k141_138_89 or k141_179_51 or k141_193_35 or k141_36_62. Rhea 28899, 28900; MetaNetX MNXR100368.
- Glycine [extracellular space] + Sodium [extracellular space] → Glycine [cytosol] + Sodium [cytosol]. Glycine transport via sodium symport, encoded by k141_193_35. MetaNetX MNXR100351.
- Guanine [extracellular space] ⇌ Guanine [cytosol]. Guanine transport, encoded by k141_190_21. MetaNetX MNXR100465.
- Guanine [extracellular space] + H+ [extracellular space] → Guanine [cytosol] + H+ [cytosol]. Guanine reversible transport via proton symport, encoded by k141_112_49 or k141_27_17. MetaNetX MNXR100466.
- H2O [extracellular space] ⇌ H2O [cytosol]. H2O transport via diffusion, encoded by k141_112_16 or k141_172_94 or k141_217_80 (can also be spontaneous). Rhea 29667, 29668; MetaNetX MNXR98641.
- H+ [extracellular space] + Hypoxanthine [extracellular space] → H+ [cytosol] + Hypoxanthine [cytosol]. Hypoxanthine reversible transport via proton symport, encoded by k141_112_49 or k141_27_17. MetaNetX MNXR100748.
- H+ [extracellular space] + L-Lysine [extracellular space] → H+ [cytosol] + L-Lysine [cytosol]. L lysine reversible transport via proton symport, encoded by k141_138_89. Rhea 28911, 28912; MetaNetX MNXR101266.
- L-Lysine [extracellular space] ⇌ L-Lysine [cytosol]. LYStiDF, encoded by k141_138_89 or k141_190_9. MetaNetX MNXR101269.
- H+ [extracellular space] + L-Lactate [extracellular space] → H+ [cytosol] + L-Lactate [cytosol]. L lactate reversible transport via proton symport, encoded by k141_126_19 or k141_127_40 or k141_41_58. Rhea 29415, 29416; MetaNetX MNXR101277.
- ATP [cytosol] + H2O [cytosol] + Maltotetraose [extracellular space] → ADP [cytosol] + H+ [cytosol] + Maltotetraose [cytosol] + Phosphate [cytosol]. Maltotetraose transport via ABC system (EC 3.6.3), encoded by k141_118_27 and k141_118_28 and k141_118_29. MetaNetX MNXR101360.
- H+ [extracellular space] + Maltose [extracellular space] → H+ [cytosol] + Maltose [cytosol]. Maltose transport in via proton symport, encoded by k141_193_73. MetaNetX MNXR101365.
- 2 H+ [extracellular space] + L-Malate [extracellular space] → 2 H+ [cytosol] + L-Malate [cytosol]. Malate transport via proton symport (2 H), encoded by k141_26_8. Rhea 29339, 29340; MetaNetX MNXR101370.
- H+ [extracellular space] + D-Mannose [extracellular space] → H+ [cytosol] + D-Mannose [cytosol]. D mannose transport in via proton symport, encoded by k141_141_35 or k141_193_73. MetaNetX MNXR101403.
- Sodium [extracellular space] → Sodium [cytosol]. Sodium transport (uniport), encoded by k141_112_16 or k141_118_60. Rhea 34963, 34964; MetaNetX MNXR101804.
- H+ [extracellular space] + Sodium [cytosol] → H+ [cytosol] + Sodium [extracellular space]. Sodium proton antiporter  HNA is 11, encoded by k141_118_60 or k141_136_106 or k141_190_16 or k141_193_44. Rhea 29419, 29420; MetaNetX MNXR101803.
- Ammonium [extracellular space] ⇌ Ammonium [cytosol]. Ammonia reversible transport, encoded by k141_172_94 or k141_190_42. Rhea 28747, 28748; MetaNetX MNXR101950.
- H+ [extracellular space] + NMN [extracellular space] → H+ [cytosol] + NMN [cytosol]. Nmntp, encoded by k141_40_55. MetaNetX MNXR101973.
- H+ [extracellular space] + Phosphate [extracellular space] → H+ [cytosol] + Phosphate [cytosol]. Phosphate reversible transport via symport, encoded by k141_127_59 or k141_141_227. Rhea 29939, 29940; MetaNetX MNXR102872.
- H+ [extracellular space] + (R)-Pantothenate [extracellular space] → H+ [cytosol] + (R)-Pantothenate [cytosol]. Pantothenate reversible transport via proton symport, encoded by k141_118_62. MetaNetX MNXR103053.
- H+ [extracellular space] + L-Proline [extracellular space] → H+ [cytosol] + L-Proline [cytosol]. L proline reversible transport via proton symport, encoded by k141_118_101 or k141_142_60 or k141_190_93 or k141_195_234 or k141_24_1. Rhea 28963, 28964; MetaNetX MNXR103211.
- Sodium [extracellular space] + L-Proline [extracellular space] → Sodium [cytosol] + L-Proline [cytosol]. Na+/Proline-L symporter, encoded by k141_142_60. Rhea 28967, 28968; MetaNetX MNXR103197.
- H+ [extracellular space] + Pyruvate [extracellular space] → H+ [cytosol] + Pyruvate [cytosol]. Pyruvate transport in via proton symport, encoded by k141_141_227. MetaNetX MNXR103385.
- H+ [extracellular space] + Succinate [extracellular space] → H+ [cytosol] + Succinate [cytosol]. Succinate transport via proton symport, encoded by k141_118_129 or k141_26_8 or k141_40_36. MetaNetX MNXR104622.
- Sodium [extracellular space] + Thymidine [extracellular space] → Sodium [cytosol] + Thymidine [cytosol]. Thymidine transport in via sodium symport, encoded by k141_136_5 or k141_138_97. MetaNetX MNXR104819.
- Thymine [extracellular space] ⇌ Thymine [cytosol]. Thymine reversible transport via facilated diffusion, encoded by k141_190_21. MetaNetX MNXR104853.
- Uracil [extracellular space] ⇌ Uracil [cytosol]. Uracil transport via facilated diffusion, encoded by k141_102_11 or k141_190_21. Rhea 27318, 27319; MetaNetX MNXR105147.
- Urea [extracellular space] ⇌ Urea [cytosol]. Urea transport via facilitate diffusion, encoded by k141_112_16 or k141_172_94 or k141_217_80. Rhea 32799, 32800; MetaNetX MNXR105156.
- H+ [extracellular space] + Uridine [extracellular space] → H+ [cytosol] + Uridine [cytosol]. Uridine transport in via proton symport, encoded by k141_136_5 or k141_138_94 or k141_138_97. Rhea 29951, 29952; MetaNetX MNXR105166.
- D-Xylose [extracellular space] ⇌ D-Xylose [cytosol]. D xylose reversible transport, encoded by k141_27_2 or (k141_195_126 and k141_215_206 and k141_215_208). MetaNetX MNXR105270.
- Ornithine [extracellular space] ⇌ Ornithine [cytosol]. Ornithine transport via diffusion, encoded by k141_190_9. MetaNetX MNXR102223.
- Ornithine [cytosol] + Putrescine [extracellular space] ⇌ Ornithine [extracellular space] + Putrescine [cytosol]. Putrescine/ornithine antiporter, encoded by k141_118_132. Rhea 28827, 28828; MetaNetX MNXR103336.
- H+ [extracellular space] + Ornithine [extracellular space] → H+ [cytosol] + Ornithine [cytosol]. Orntithine reversible transport in via proton symport, encoded by k141_138_89. MetaNetX MNXR102224.

Subsystem: Transport, extracellular